A KEGG organism pathway
Organism: Actinomadura parvosata subsp. kistnae (Prokaryotes > Bacteria > Actinomycetota > Nonomuraea)
Genes are placed on KEGG's reference pathway by orthology. The organism may not use every step.
Only part of this genome's gene assignments is listed here. (part 3 of 10)

## Reaction sequence 27
Step 4: gamma-L-Glutamyl-S-(hercyn-2-yl)-L-cysteine S-oxide <=> S-(Hercyn-2-yl)-L-cysteine S-oxide. gamma-L-Glutamyl-S-(hercyn-2-yl)-L-cysteine S-oxide + H2O <=> S-(Hercyn-2-yl)-L-cysteine S-oxide + L-Glutamate (R11021, EC 3.5.1.118). Catalysed by gamma-glutamyl hercynylcysteine S-oxide hydrolase: BKM31_30900.
Step 5: S-(Hercyn-2-yl)-L-cysteine S-oxide <=> Ergothioneine. S-(Hercyn-2-yl)-L-cysteine S-oxide + Reduced acceptor <=> Ergothioneine + Pyruvate + Ammonia + Acceptor (R11023, EC 4.4.1.36). Catalysed by hercynylcysteine S-oxide lyase: BKM31_30890.

## Reaction sequence 28
Step 1: IMP <=> N6-(1,2-Dicarboxyethyl)-AMP. GTP + IMP + L-Aspartate <=> GDP + Orthophosphate + N6-(1,2-Dicarboxyethyl)-AMP (R01135, EC 6.3.4.4). Catalysed by adenylosuccinate synthase: BKM31_43990.
Step 2: N6-(1,2-Dicarboxyethyl)-AMP <=> AMP. N6-(1,2-Dicarboxyethyl)-AMP <=> Fumarate + AMP (R01083, EC 4.3.2.2). Catalysed by adenylosuccinate lyase: BKM31_15775.
Step 3: AMP <=> ADP. ATP + AMP <=> 2 ADP (R00127, EC 2.7.4.3). Catalysed by adenylate kinase: BKM31_32220, BKM31_40515.
Step 4: ADP <=> ATP. ATP + NDP <=> ADP + Nucleoside triphosphate (R00331, EC 2.7.4.6). Catalysed by nucleoside-diphosphate kinase: BKM31_57275.

## Reaction sequence 29
Step 1: beta-D-Glucose 6-phosphate <=> D-Glucono-1,5-lactone 6-phosphate. Reaction R02736 (BKM31_05515, BKM31_24825, BKM31_25970), as in step 1 of reaction sequence 3.
Step 2: D-Glucono-1,5-lactone 6-phosphate <=> 6-Phospho-D-gluconate. Reaction R02035 (BKM31_05505, BKM31_28710), as in step 2 of reaction sequence 3.
Step 3: 6-Phospho-D-gluconate <=> 2-Dehydro-3-deoxy-6-phospho-D-gluconate. 6-Phospho-D-gluconate <=> 2-Dehydro-3-deoxy-6-phospho-D-gluconate + H2O (R02036, EC 4.2.1.12). Catalysed by phosphogluconate dehydratase: BKM31_25975.
Step 4: 2-Dehydro-3-deoxy-6-phospho-D-gluconate <=> D-Glyceraldehyde 3-phosphate + Pyruvate (R05605, EC 4.1.2.14). Catalysed by 2-dehydro-3-deoxyphosphogluconate aldolase / (4S)-4-hydroxy-2-oxoglutarate aldolase: BKM31_20990, BKM31_25985, BKM31_26055.

## Reaction sequence 30
Step 1: Sulfate <=> Adenylyl sulfate. ATP + Sulfate <=> Diphosphate + Adenylyl sulfate (R00529, EC 2.7.7.4). Catalysed by bifunctional enzyme CysN/CysC: BKM31_10935; sulfate adenylyltransferase subunit 1: BKM31_50875; sulfate adenylyltransferase subunit 2: BKM31_10930, BKM31_50870; sulfate adenylyltransferase: BKM31_50935.
Step 2: Adenylyl sulfate <=> 3'-Phosphoadenylyl sulfate. ATP + Adenylyl sulfate <=> ADP + 3'-Phosphoadenylyl sulfate (R00509, EC 2.7.1.25). Catalysed by bifunctional enzyme CysN/CysC: BKM31_10935.
Step 3: 3'-Phosphoadenylyl sulfate <=> Sulfite. Thioredoxin + 3'-Phosphoadenylyl sulfate <=> Thioredoxin disulfide + Sulfite + Adenosine 3',5'-bisphosphate (R02021, EC 1.8.4.8). Catalysed by phosphoadenosine phosphosulfate reductase: BKM31_01325.
Step 4: Sulfite <=> Hydrogen sulfide. Hydrogen sulfide + 6 Oxidized ferredoxin + 3 H2O <=> Sulfite + 6 Reduced ferredoxin + 6 H+ (R00859, EC 1.8.7.1). Catalysed by sulfite reductase (ferredoxin): BKM31_01330.

## Reaction sequence 31
Step 1: alpha-D-Glucose <=> alpha-D-Glucose 6-phosphate. Reaction R01786 (BKM31_05990, BKM31_25980, BKM31_02425, BKM31_02680, BKM31_28810, BKM31_39825, BKM31_51145, BKM31_58430), as in step 1 of reaction sequence 6. Alternatively: Reaction R02189 (BKM31_00080), as in step 1 of reaction sequence 6.
Step 2: alpha-D-Glucose 6-phosphate <=> D-Glucose 1-phosphate. D-Glucose 1-phosphate <=> alpha-D-Glucose 6-phosphate (R00959, EC 5.4.2.2). Catalysed by phosphoglucomutase: BKM31_04570.
Step 3: D-Glucose 1-phosphate <=> UDP-glucose. UTP + D-Glucose 1-phosphate <=> Diphosphate + UDP-glucose (R00289, EC 2.7.7.9). Catalysed by UTP--glucose-1-phosphate uridylyltransferase: BKM31_02020, BKM31_50400.

## Reaction sequence 32
Step 1: Glycine + Lipoylprotein <=> [Protein]-S8-aminomethyldihydrolipoyllysine + CO2 (R03425, EC 1.4.4.2). Catalysed by glycine cleavage system P protein (glycine dehydrogenase): BKM31_23780.
Step 2: [Protein]-S8-aminomethyldihydrolipoyllysine + Tetrahydrofolate <=> Dihydrolipoylprotein + 5,10-Methylenetetrahydrofolate + Ammonia (R04125, EC 2.1.2.10). Catalysed by glycine cleavage system T protein (aminomethyltransferase): BKM31_35990.
Step 3: Dihydrolipoylprotein <=> Lipoylprotein. Dihydrolipoylprotein + NAD+ <=> Lipoylprotein + NADH + H+ (R03815, EC 1.8.1.4). Catalysed by dihydrolipoyl dehydrogenase: BKM31_29125, BKM31_48530.
Step 4: From the substrate of step 2: Glycine + Tetrahydrofolate <=> Ammonia + 5,10-Methylenetetrahydrofolate. Glycine + Tetrahydrofolate + NAD+ <=> 5,10-Methylenetetrahydrofolate + Ammonia + CO2 + NADH + H+ (R01221, EC 1.4.1.27). Catalysed by glycine cleavage system P protein (glycine dehydrogenase): BKM31_23780; dihydrolipoyl dehydrogenase: BKM31_29125, BKM31_48530; glycine cleavage system T protein (aminomethyltransferase): BKM31_35990; glycine cleavage system H protein: BKM31_35995.

## Reaction sequence 33
Step 1: D-Galactose <=> alpha-D-Galactose (R10619, EC 5.1.3.3). Catalysed by aldose 1-epimerase: BKM31_33880.
Step 2: alpha-D-Galactose <=> alpha-D-Galactose 1-phosphate. ATP + alpha-D-Galactose <=> ADP + alpha-D-Galactose 1-phosphate (R01092, EC 2.7.1.6). Catalysed by galactokinase: BKM31_32385.
Step 3: alpha-D-Galactose 1-phosphate + UDP-glucose <=> UDP-alpha-D-galactose + D-Glucose 1-phosphate. UDP-glucose + alpha-D-Galactose 1-phosphate <=> D-Glucose 1-phosphate + UDP-alpha-D-galactose (R00955, EC 2.7.7.12). Catalysed by UDPglucose--hexose-1-phosphate uridylyltransferase: BKM31_57135.
Step 4: UDP-alpha-D-galactose <=> UDP-glucose. UDP-glucose <=> UDP-alpha-D-galactose (R00291, EC 5.1.3.2). Catalysed by UDP-glucose 4-epimerase: BKM31_06210, BKM31_39750, BKM31_39885, BKM31_42690, BKM31_43185, BKM31_47475, BKM31_52460.

## Reaction sequence 34
Step 1: 3-Methyl-2-oxobutanoic acid + Acetyl-CoA <=> alpha-Isopropylmalate. alpha-Isopropylmalate + CoA <=> Acetyl-CoA + 3-Methyl-2-oxobutanoic acid + H2O (R01213, EC 2.3.3.13). Catalysed by 2-isopropylmalate synthase: BKM31_04065, BKM31_33055, BKM31_53535.
Step 2: alpha-Isopropylmalate => (2R,3S)-3-Isopropylmalate. alpha-Isopropylmalate <=> 2-Isopropylmaleate + H2O (R03968, EC 4.2.1.33). Catalysed by 3-isopropylmalate/(R)-2-methylmalate dehydratase large subunit: BKM31_53660; 3-isopropylmalate/(R)-2-methylmalate dehydratase small subunit: BKM31_53665. Then: (2R,3S)-3-Isopropylmalate <=> 2-Isopropylmaleate + H2O (R04001, EC 4.2.1.33). Catalysed by 3-isopropylmalate/(R)-2-methylmalate dehydratase large subunit: BKM31_53660; 3-isopropylmalate/(R)-2-methylmalate dehydratase small subunit: BKM31_53665.
Step 3: (2R,3S)-3-Isopropylmalate <=> 4-Methyl-2-oxopentanoate. (2R,3S)-3-Isopropylmalate + NAD+ <=> (2S)-2-Isopropyl-3-oxosuccinate + NADH + H+ (R04426, EC 1.1.1.85). Catalysed by 3-isopropylmalate dehydrogenase: BKM31_53520. Then: 4-Methyl-2-oxopentanoate + CO2 <=> (2S)-2-Isopropyl-3-oxosuccinate (R01652). Non-enzymatic.

## Reaction sequence 35
Step 1: D-Glucose 1-phosphate <=> dTDP-glucose. dTTP + D-Glucose 1-phosphate <=> Diphosphate + dTDP-glucose (R02328, EC 2.7.7.24). Catalysed by glucose-1-phosphate thymidylyltransferase: BKM31_42815.
Step 2: dTDP-glucose <=> dTDP-4-oxo-6-deoxy-D-glucose. dTDP-glucose <=> dTDP-4-oxo-6-deoxy-D-glucose + H2O (R06513, EC 4.2.1.46). Catalysed by dTDP-glucose 4,6-dehydratase: BKM31_06215, BKM31_42810.
Step 3: dTDP-4-oxo-6-deoxy-D-glucose <=> dTDP-4-dehydro-beta-L-rhamnose (R06514, EC 5.1.3.13). Catalysed by dTDP-4-dehydrorhamnose 3,5-epimerase: BKM31_42725, BKM31_42800.
Step 4: dTDP-4-dehydro-beta-L-rhamnose <=> dTDP-L-rhamnose. dTDP-L-rhamnose + NADP+ <=> dTDP-4-dehydro-beta-L-rhamnose + NADPH + H+ (R02777, EC 1.1.1.133). Catalysed by dTDP-4-dehydrorhamnose reductase: BKM31_06380, BKM31_42805.

## Reaction sequence 36 (genes listed for only part of it)
Step 1: D-Glucose 1-phosphate <=> UDP-glucose. Reaction R00289 (BKM31_02020, BKM31_50400), as in step 3 of reaction sequence 31.
Step 2: UDP-glucose <=> Amylose. UDP-glucose + Amylose <=> UDP + Amylose (R00292, EC 2.4.1.11). Catalysed by glycogen synthase: BKM31_07705, BKM31_43720.
Step 3: From the substrate of step 1: D-Glucose 1-phosphate <=> ADP-glucose. ATP + D-Glucose 1-phosphate <=> Diphosphate + ADP-glucose (R00948, EC 2.7.7.27). Catalysed by glucose-1-phosphate adenylyltransferase: BKM31_03695.
Step 4: ADP-glucose <=> Amylose. Reaction R02421.
Step 5: Amylose <=> Starch (R02110, EC 2.4.1.18). Catalysed by 1,4-alpha-glucan branching enzyme: BKM31_53020.

## Reaction sequence 37
Step 1: Octanoyl-[acp] <=> [Lipoyl-carrier protein E2]-N6-octanoyl-L-lysine. Octanoyl-[acp] + Lipoyl-carrier protein E2 <=> [Lipoyl-carrier protein E2]-N6-octanoyl-L-lysine + Acyl-carrier protein (R12427, EC 2.3.1.181). Catalysed by lipoyl(octanoyl) transferase: BKM31_29145, BKM31_42065.
Step 2: [Lipoyl-carrier protein E2]-N6-octanoyl-L-lysine <=> Enzyme N6-(dihydrolipoyl)lysine. [Lipoyl-carrier protein E2]-N6-octanoyl-L-lysine + [Fe-S] cluster scaffold protein carrying a [4Fe-4S]2+ cluster + 2 S-Adenosyl-L-methionine + 2 Reduced [2Fe-2S] ferredoxin + 8 H+ <=> Enzyme N6-(dihydrolipoyl)lysine + [Fe-S] cluster scaffold protein + 2 Hydrogen sulfide + 4 Fe2+ + 2 L-Methionine + 2 5'-Deoxyadenosine + 2 Oxidized [2Fe-2S] ferredoxin (R12423, EC 2.8.1.8). Catalysed by lipoyl synthase: BKM31_29155.
Step 3: From the substrate of step 1: Octanoyl-[acp] <=> [Glycine cleavage system H]-N6-octanoyl-L-lysine. Octanoyl-[acp] + Glycine cleavage system H <=> [Glycine cleavage system H]-N6-octanoyl-L-lysine + Acyl-carrier protein (R12428, EC 2.3.1.181). Catalysed by lipoyl(octanoyl) transferase: BKM31_29145, BKM31_42065.
Step 4: [Glycine cleavage system H]-N6-octanoyl-L-lysine <=> Dihydrolipoylprotein. [Glycine cleavage system H]-N6-octanoyl-L-lysine + [Fe-S] cluster scaffold protein carrying a [4Fe-4S]2+ cluster + 2 S-Adenosyl-L-methionine + 2 Reduced [2Fe-2S] ferredoxin + 8 H+ <=> Dihydrolipoylprotein + [Fe-S] cluster scaffold protein + 2 Hydrogen sulfide + 4 Fe2+ + 2 L-Methionine + 2 5'-Deoxyadenosine + 2 Oxidized [2Fe-2S] ferredoxin (R12424, EC 2.8.1.8). Catalysed by lipoyl synthase: BKM31_29155.

## Reaction sequence 38
Step 1: L-Ornithine <=> L-Glutamate 5-semialdehyde. L-Ornithine + 2-Oxoglutarate <=> L-Glutamate 5-semialdehyde + L-Glutamate (R00667, EC 2.6.1.13). Catalysed by ornithine--oxo-acid transaminase: BKM31_32930.
Step 2: L-Glutamate 5-semialdehyde <=> (S)-1-Pyrroline-5-carboxylate. L-Glutamate 5-semialdehyde <=> (S)-1-Pyrroline-5-carboxylate + H2O (R03314). Non-enzymatic.
Step 3: (S)-1-Pyrroline-5-carboxylate <=> L-Proline. L-Proline + NAD+ <=> (S)-1-Pyrroline-5-carboxylate + NADH + H+ (R01248, EC 1.5.1.2). Catalysed by pyrroline-5-carboxylate reductase: BKM31_43240, BKM31_55995. Alternatively: L-Proline + NADP+ <=> (S)-1-Pyrroline-5-carboxylate + NADPH + H+ (R01251, EC 1.5.1.2). Catalysed by pyrroline-5-carboxylate reductase: BKM31_43240, BKM31_55995.
Step 4: L-Proline <=> (S)-1-Pyrroline-5-carboxylate. L-Proline + Quinone <=> (S)-1-Pyrroline-5-carboxylate + Hydroquinone (R01253, EC 1.5.5.2). Catalysed by proline dehydrogenase: BKM31_19435, BKM31_27240, BKM31_43245.

## Reaction sequence 39
Step 1: 3-Phospho-D-glycerate <=> 3-Phosphonooxypyruvate. 3-Phospho-D-glycerate + NAD+ <=> 3-Phosphonooxypyruvate + NADH + H+ (R01513, EC 1.1.1.95). Catalysed by D-3-phosphoglycerate dehydrogenase / 2-oxoglutarate reductase: BKM31_46470, BKM31_53500, BKM31_53975.
Step 2: 3-Phosphonooxypyruvate <=> O-Phospho-L-serine. O-Phospho-L-serine + 2-Oxoglutarate <=> 3-Phosphonooxypyruvate + L-Glutamate (R04173, EC 2.6.1.52). Catalysed by phosphoserine aminotransferase: BKM31_40935.
Step 3: O-Phospho-L-serine <=> L-Serine. O-Phospho-L-serine + H2O <=> L-Serine + Orthophosphate (R00582, EC 3.1.3.3). Catalysed by phosphoserine phosphatase: BKM31_43460.

## Reaction sequence 40
Step 1: Dimethylallyl diphosphate + Isopentenyl diphosphate <=> Geranyl diphosphate. Dimethylallyl diphosphate + Isopentenyl diphosphate <=> Diphosphate + Geranyl diphosphate (R01658, EC 2.5.1.1). Catalysed by geranylgeranyl diphosphate synthase, type I: BKM31_02770, BKM31_19225, BKM31_28540, BKM31_47445.
Step 2: Geranyl diphosphate + Isopentenyl diphosphate <=> trans,trans-Farnesyl diphosphate. Geranyl diphosphate + Isopentenyl diphosphate <=> Diphosphate + trans,trans-Farnesyl diphosphate (R02003, EC 2.5.1.10). Catalysed by geranylgeranyl diphosphate synthase, type I: BKM31_02770, BKM31_19225, BKM31_28540, BKM31_47445.
Step 3: trans,trans-Farnesyl diphosphate + Isopentenyl diphosphate <=> Geranylgeranyl diphosphate. trans,trans-Farnesyl diphosphate + Isopentenyl diphosphate <=> Diphosphate + Geranylgeranyl diphosphate (R02061, EC 2.5.1.29). Catalysed by geranylgeranyl diphosphate synthase, type I: BKM31_02770, BKM31_19225, BKM31_28540, BKM31_47445.

## Reaction sequence 41
Step 1: L-Arginine <=> L-Ornithine. L-Arginine + H2O <=> L-Ornithine + Urea (R00551, EC 3.5.3.1). Catalysed by arginase: BKM31_12055. Alternatively: Reaction R13308 (BKM31_32925), as in step 6 of reaction sequence 23.
Step 2: L-Ornithine <=> Putrescine. L-Ornithine <=> Putrescine + CO2 (R00670, EC 4.1.1.17). Catalysed by ornithine decarboxylase: BKM31_13720.

## Reaction sequence 42
Step 1: L-Glutamate <=> L-Glutamyl 5-phosphate. ATP + L-Glutamate <=> ADP + L-Glutamyl 5-phosphate (R00239, EC 2.7.2.11). Catalysed by glutamate 5-kinase: BKM31_57345.
Step 2: L-Glutamyl 5-phosphate <=> L-Glutamate 5-semialdehyde. L-Glutamate 5-semialdehyde + Orthophosphate + NADP+ <=> L-Glutamyl 5-phosphate + NADPH + H+ (R03313, EC 1.2.1.41). Catalysed by glutamate-5-semialdehyde dehydrogenase: BKM31_57350.
Step 3: L-Glutamate 5-semialdehyde <=> (S)-1-Pyrroline-5-carboxylate. L-Glutamate 5-semialdehyde <=> (S)-1-Pyrroline-5-carboxylate + H2O (R03314). Non-enzymatic.
Step 4: (S)-1-Pyrroline-5-carboxylate <=> L-Proline. Reaction R01251 (BKM31_43240, BKM31_55995), as in step 3 of reaction sequence 38.

## Reaction sequence 43
Step 1: Choline <=> Betaine aldehyde. Choline + Acceptor <=> Betaine aldehyde + Reduced acceptor (R01025, EC 1.1.99.1). Catalysed by choline dehydrogenase: BKM31_35795.
Step 2: Betaine aldehyde <=> Betaine. Betaine aldehyde + NAD+ + H2O <=> Betaine + NADH + 2 H+ (R02565, EC 1.2.1.8). Catalysed by betaine-aldehyde dehydrogenase: BKM31_35295, BKM31_35710. Alternatively: Betaine aldehyde + NADP+ + H2O <=> Betaine + NADPH + 2 H+ (R02566, EC 1.2.1.8). Catalysed by betaine-aldehyde dehydrogenase: BKM31_35295, BKM31_35710.

## Reaction sequence 44
Step 1: Nitrate <=> Nitrite. Nitrite + Acceptor + H2O <=> Nitrate + Reduced acceptor (R00798, EC 1.7.99.-). Catalysed by nitrate reductase / nitrite oxidoreductase, alpha subunit: BKM31_18260, BKM31_51765; nitrate reductase / nitrite oxidoreductase, beta subunit: BKM31_18255, BKM31_51760; nitrate reductase gamma subunit: BKM31_18205, BKM31_18245, BKM31_51750.
Step 2: Nitrite <=> Ammonia. Ammonia + 3 NAD+ + 2 H2O <=> Nitrite + 3 NADH + 3 H+ (R00787, EC 1.7.1.15, 1.7.1.4). Catalysed by nitrite reductase (NADH) large subunit: BKM31_58560; nitrite reductase (NADH) small subunit: BKM31_58565; nitrite reductase [NAD(P)H] small subunit: BKM31_29940; nitrite reductase [NAD(P)H] large subunit: BKM31_29935. Alternatively: Ammonia + 3 NADP+ + 2 H2O <=> Nitrite + 3 NADPH + 3 H+ (R00789, EC 1.7.1.4). Catalysed by nitrite reductase [NAD(P)H] small subunit: BKM31_29940; nitrite reductase [NAD(P)H] large subunit: BKM31_29935.

## Reaction sequence 45
Step 1: Pyruvate + Thiamin diphosphate => 2-(alpha-Hydroxyethyl)thiamine diphosphate. Pyruvate + Thiamin diphosphate <=> 2-(alpha-Hydroxyethyl)thiamine diphosphate + CO2 (R00014, EC 1.2.4.1, 2.2.1.6). Catalysed by pyruvate dehydrogenase E1 component: BKM31_43790, BKM31_58400; acetolactate synthase I/II/III large subunit: BKM31_07200, BKM31_17670, BKM31_34245, BKM31_53380; acetolactate synthase I/III small subunit: BKM31_53385.
Step 2: 2-(alpha-Hydroxyethyl)thiamine diphosphate + Enzyme N6-(lipoyl)lysine <=> [Dihydrolipoyllysine-residue acetyltransferase] S-acetyldihydrolipoyllysine + Thiamin diphosphate (R03270, EC 1.2.4.1). Catalysed by pyruvate dehydrogenase E1 component: BKM31_43790, BKM31_58400.
Step 3: [Dihydrolipoyllysine-residue acetyltransferase] S-acetyldihydrolipoyllysine => Acetyl-CoA + Enzyme N6-(dihydrolipoyl)lysine. Acetyl-CoA + Enzyme N6-(dihydrolipoyl)lysine <=> CoA + [Dihydrolipoyllysine-residue acetyltransferase] S-acetyldihydrolipoyllysine (R02569, EC 2.3.1.12). Catalysed by pyruvate dehydrogenase E2 component (dihydrolipoyllysine-residue acetyltransferase): BKM31_29130.
Alternative to steps 1-3: Pyruvate <=> Acetyl-CoA. Pyruvate + CoA + NAD+ <=> Acetyl-CoA + CO2 + NADH + H+ (R00209, EC 1.2.1.104). Catalysed by pyruvate dehydrogenase E1 component: BKM31_43790, BKM31_58400; dihydrolipoyl dehydrogenase: BKM31_29125, BKM31_48530; pyruvate dehydrogenase E2 component (dihydrolipoyllysine-residue acetyltransferase): BKM31_29130. Alternatively: 2 Reduced ferredoxin + Acetyl-CoA + CO2 + 2 H+ <=> 2 Oxidized ferredoxin + Pyruvate + CoA (R01196, EC 1.2.7.1, 1.2.7.11). Catalysed by pyruvate ferredoxin oxidoreductase alpha subunit: porA (BKM31_18780); pyruvate ferredoxin oxidoreductase beta subunit: BKM31_18785; pyruvate ferredoxin oxidoreductase gamma subunit: BKM31_18775; 2-oxoglutarate/2-oxoacid ferredoxin oxidoreductase subunit alpha: BKM31_42680; 2-oxoglutarate/2-oxoacid ferredoxin oxidoreductase subunit beta: BKM31_42685.
Step 4: Enzyme N6-(dihydrolipoyl)lysine <=> Enzyme N6-(lipoyl)lysine. Reaction R07618 (BKM31_29125, BKM31_48530), as in step 6 of reaction sequence 2.

## Reaction sequence 46
Step 1: Phosphatidylethanolamine <=> Phosphatidyl-N-methylethanolamine. S-Adenosyl-L-methionine + Phosphatidylethanolamine <=> S-Adenosyl-L-homocysteine + Phosphatidyl-N-methylethanolamine (R02056, EC 2.1.1.17). Catalysed by phosphatidylethanolamine/phosphatidyl-N-methylethanolamine N-methyltransferase: BKM31_23080, BKM31_23840.
Step 2: Phosphatidyl-N-methylethanolamine <=> Phosphatidyl-N-dimethylethanolamine. S-Adenosyl-L-methionine + Phosphatidyl-N-methylethanolamine <=> S-Adenosyl-L-homocysteine + Phosphatidyl-N-dimethylethanolamine (R03424, EC 2.1.1.71). Catalysed by phosphatidylethanolamine/phosphatidyl-N-methylethanolamine N-methyltransferase: BKM31_23080, BKM31_23840.
Step 3: Phosphatidyl-N-dimethylethanolamine <=> Phosphatidylcholine. S-Adenosyl-L-methionine + Phosphatidyl-N-dimethylethanolamine <=> S-Adenosyl-L-homocysteine + Phosphatidylcholine (R01320, EC 2.1.1.71). Catalysed by phosphatidylethanolamine/phosphatidyl-N-methylethanolamine N-methyltransferase: BKM31_23080, BKM31_23840.

## Reaction sequence 47
Step 1: Phosphatidate <=> CDP-diacylglycerol. CTP + Phosphatidate <=> Diphosphate + CDP-diacylglycerol (R01799, EC 2.7.7.41). Catalysed by phosphatidate cytidylyltransferase: BKM31_35415.
Step 2: CDP-diacylglycerol <=> Phosphatidylserine. CDP-diacylglycerol + L-Serine <=> CMP + Phosphatidylserine (R01800, EC 2.7.8.8). Catalysed by CDP-diacylglycerol---serine O-phosphatidyltransferase: BKM31_05335.
Step 3: Phosphatidylserine <=> Phosphatidylethanolamine. Phosphatidylserine <=> Phosphatidylethanolamine + CO2 (R02055, EC 4.1.1.65). Catalysed by phosphatidylserine decarboxylase: BKM31_05330.

## Reaction sequence 48
Step 1: D-Fructose 6-phosphate <=> D-Mannose 6-phosphate. D-Mannose 6-phosphate <=> D-Fructose 6-phosphate (R00772, EC 5.3.1.8). Catalysed by mannose-6-phosphate isomerase: BKM31_10790, BKM31_48405.
Step 2: D-Mannose 6-phosphate <=> D-Mannose 1-phosphate (R01818, EC 5.4.2.8). Catalysed by phosphomannomutase: BKM31_38710, BKM31_39575; mannose-1-phosphate guanylyltransferase / phosphomannomutase: BKM31_23805.
Step 3: D-Mannose 1-phosphate <=> GDP-mannose. GTP + D-Mannose 1-phosphate <=> Diphosphate + GDP-mannose (R00885, EC 2.7.7.13). Catalysed by mannose-1-phosphate guanylyltransferase: BKM31_38800; mannose-1-phosphate guanylyltransferase / phosphomannomutase: BKM31_23805.

## Reaction sequence 49 (genes listed for only part of it)
Step 1: Putrescine <=> N-Acetylputrescine. Reaction R01156.
Step 2: N-Acetylputrescine <=> N4-Acetylaminobutanal. N-Acetylputrescine + H2O + Oxygen <=> N4-Acetylaminobutanal + Ammonia + Hydrogen peroxide (R04025, EC 1.4.3.4). Catalysed by monoamine oxidase: BKM31_14485, BKM31_53175.
Step 3: N4-Acetylaminobutanal <=> 4-Acetamidobutanoate. N4-Acetylaminobutanal + NAD+ + H2O <=> 4-Acetamidobutanoate + NADH + H+ (R05050, EC 1.2.1.3). Catalysed by aldehyde dehydrogenase (NAD+): BKM31_07850, BKM31_16725, BKM31_42165, BKM31_53910, BKM31_57055.
Step 4: 4-Acetamidobutanoate <=> 4-Aminobutanoate. Reaction R01987.

## Reaction sequence 50
Step 1: Acetyl-CoA <=> Acetyl phosphate. Acetyl-CoA + Orthophosphate <=> CoA + Acetyl phosphate (R00230, EC 2.3.1.8). Catalysed by phosphate acetyltransferase: BKM31_55805.
Step 2: Acetyl phosphate <=> Acetate. ATP + Acetate <=> ADP + Acetyl phosphate (R00315, EC 2.7.2.1). Catalysed by acetate kinase: BKM31_24840, BKM31_55810.

## Reaction sequence 51 (genes listed for only part of it)
Step 1: Palmitoyl-CoA <=> trans-Hexadec-2-enoyl-CoA. Palmitoyl-CoA + FAD <=> trans-Hexadec-2-enoyl-CoA + FADH2 (R01279, EC 1.3.8.7, 1.3.8.8). Catalysed by acyl-CoA dehydrogenase: BKM31_13245, BKM31_23995, BKM31_37350, BKM31_54455, BKM31_56845; long-chain-acyl-CoA dehydrogenase: BKM31_40880.
Step 2: trans-Hexadec-2-enoyl-CoA <=> (S)-3-Hydroxyhexadecanoyl-CoA. (S)-3-Hydroxyhexadecanoyl-CoA <=> trans-Hexadec-2-enoyl-CoA + H2O (R04738, EC 4.2.1.17). Catalysed by enoyl-CoA hydratase: BKM31_52255, BKM31_53150.
Step 3: (S)-3-Hydroxyhexadecanoyl-CoA <=> 3-Oxopalmitoyl-CoA. Reaction R04737.
Step 4: 3-Oxopalmitoyl-CoA <=> Tetradecanoyl-CoA + Acetyl-CoA. Tetradecanoyl-CoA + Acetyl-CoA <=> CoA + 3-Oxopalmitoyl-CoA (R03991, EC 2.3.1.16). Catalysed by acetyl-CoA acyltransferase: BKM31_01050.
Step 5: Tetradecanoyl-CoA <=> trans-Tetradec-2-enoyl-CoA. Tetradecanoyl-CoA + FAD <=> trans-Tetradec-2-enoyl-CoA + FADH2 (R03990, EC 1.3.8.7, 1.3.8.8). Catalysed by acyl-CoA dehydrogenase: BKM31_13245, BKM31_23995, BKM31_37350, BKM31_54455, BKM31_56845; long-chain-acyl-CoA dehydrogenase: BKM31_40880.
Step 6: trans-Tetradec-2-enoyl-CoA <=> (S)-3-Hydroxytetradecanoyl-CoA. (S)-3-Hydroxytetradecanoyl-CoA <=> trans-Tetradec-2-enoyl-CoA + H2O (R04740, EC 4.2.1.17). Catalysed by enoyl-CoA hydratase: BKM31_52255, BKM31_53150.
Step 7: (S)-3-Hydroxytetradecanoyl-CoA <=> 3-Oxotetradecanoyl-CoA. Reaction R04739.
Step 8: 3-Oxotetradecanoyl-CoA <=> Lauroyl-CoA + Acetyl-CoA. Lauroyl-CoA + Acetyl-CoA <=> CoA + 3-Oxotetradecanoyl-CoA (R03858, EC 2.3.1.16). Catalysed by acetyl-CoA acyltransferase: BKM31_01050.
Step 9: Lauroyl-CoA <=> 2-trans-Dodecenoyl-CoA. Lauroyl-CoA + FAD <=> 2-trans-Dodecenoyl-CoA + FADH2 (R03857, EC 1.3.8.7, 1.3.8.8). Catalysed by acyl-CoA dehydrogenase: BKM31_13245, BKM31_23995, BKM31_37350, BKM31_54455, BKM31_56845; long-chain-acyl-CoA dehydrogenase: BKM31_40880.
Step 10: 2-trans-Dodecenoyl-CoA <=> (S)-3-Hydroxydodecanoyl-CoA. (S)-3-Hydroxydodecanoyl-CoA <=> 2-trans-Dodecenoyl-CoA + H2O (R04170, EC 4.2.1.17). Catalysed by enoyl-CoA hydratase: BKM31_52255, BKM31_53150.
Step 11: (S)-3-Hydroxydodecanoyl-CoA <=> 3-Oxododecanoyl-CoA. Reaction R04741.
Step 12: 3-Oxododecanoyl-CoA <=> Decanoyl-CoA + Acetyl-CoA. Decanoyl-CoA + Acetyl-CoA <=> CoA + 3-Oxododecanoyl-CoA (R04742, EC 2.3.1.16). Catalysed by acetyl-CoA acyltransferase: BKM31_01050.
Step 13: Decanoyl-CoA <=> trans-Dec-2-enoyl-CoA. Decanoyl-CoA + FAD <=> trans-Dec-2-enoyl-CoA + FADH2 (R04754, EC 1.3.8.7, 1.3.8.8). Catalysed by acyl-CoA dehydrogenase: BKM31_13245, BKM31_23995, BKM31_37350, BKM31_54455, BKM31_56845; long-chain-acyl-CoA dehydrogenase: BKM31_40880.
Step 14: trans-Dec-2-enoyl-CoA <=> (S)-Hydroxydecanoyl-CoA. (S)-Hydroxydecanoyl-CoA <=> trans-Dec-2-enoyl-CoA + H2O (R04744, EC 4.2.1.17). Catalysed by enoyl-CoA hydratase: BKM31_52255, BKM31_53150.
Step 15: (S)-Hydroxydecanoyl-CoA <=> 3-Oxodecanoyl-CoA. Reaction R04743.
Step 16: 3-Oxodecanoyl-CoA <=> Octanoyl-CoA + Acetyl-CoA. Octanoyl-CoA + Acetyl-CoA <=> CoA + 3-Oxodecanoyl-CoA (R03778, EC 2.3.1.16). Catalysed by acetyl-CoA acyltransferase: BKM31_01050.
Step 17: Octanoyl-CoA <=> trans-Oct-2-enoyl-CoA. Octanoyl-CoA + FAD <=> trans-Oct-2-enoyl-CoA + FADH2 (R03777, EC 1.3.8.7, 1.3.8.8). Catalysed by acyl-CoA dehydrogenase: BKM31_13245, BKM31_23995, BKM31_37350, BKM31_54455, BKM31_56845; long-chain-acyl-CoA dehydrogenase: BKM31_40880.
Step 18: trans-Oct-2-enoyl-CoA <=> (S)-3-Hydroxyoctanoyl-CoA. (S)-3-Hydroxyoctanoyl-CoA <=> trans-Oct-2-enoyl-CoA + H2O (R04746, EC 4.2.1.17). Catalysed by enoyl-CoA hydratase: BKM31_52255, BKM31_53150.
Step 19: (S)-3-Hydroxyoctanoyl-CoA <=> 3-Oxooctanoyl-CoA. Reaction R04745.
Step 20: 3-Oxooctanoyl-CoA <=> Hexanoyl-CoA + Acetyl-CoA. Hexanoyl-CoA + Acetyl-CoA <=> CoA + 3-Oxooctanoyl-CoA (R04747, EC 2.3.1.16). Catalysed by acetyl-CoA acyltransferase: BKM31_01050.
Step 21: Hexanoyl-CoA <=> trans-Hex-2-enoyl-CoA. Hexanoyl-CoA + FAD <=> trans-Hex-2-enoyl-CoA + FADH2 (R04751, EC 1.3.8.7, 1.3.8.8). Catalysed by acyl-CoA dehydrogenase: BKM31_13245, BKM31_23995, BKM31_37350, BKM31_54455, BKM31_56845; long-chain-acyl-CoA dehydrogenase: BKM31_40880.
Step 22: trans-Hex-2-enoyl-CoA <=> (S)-Hydroxyhexanoyl-CoA. (S)-Hydroxyhexanoyl-CoA <=> trans-Hex-2-enoyl-CoA + H2O (R04749, EC 4.2.1.17). Catalysed by enoyl-CoA hydratase: BKM31_52255, BKM31_53150.
Step 23: (S)-Hydroxyhexanoyl-CoA <=> 3-Oxohexanoyl-CoA. Reaction R04748.
Step 24: 3-Oxohexanoyl-CoA <=> Butanoyl-CoA + Acetyl-CoA. Acetyl-CoA + Butanoyl-CoA <=> CoA + 3-Oxohexanoyl-CoA (R01177, EC 2.3.1.16, 2.3.1.9). Catalysed by acetyl-CoA C-acetyltransferase: BKM31_15275, BKM31_34370, BKM31_36330, BKM31_38175, BKM31_40850, BKM31_51045, BKM31_52640, BKM31_52885; acetyl-CoA acyltransferase: BKM31_01050.
Step 25: Butanoyl-CoA <=> Crotonoyl-CoA. Butanoyl-CoA + FAD <=> FADH2 + Crotonoyl-CoA (R01175, EC 1.3.8.7). Catalysed by acyl-CoA dehydrogenase: BKM31_13245, BKM31_23995, BKM31_37350, BKM31_54455, BKM31_56845.
Step 26: Crotonoyl-CoA <=> (S)-3-Hydroxybutanoyl-CoA. (S)-3-Hydroxybutanoyl-CoA <=> Crotonoyl-CoA + H2O (R03026, EC 4.2.1.150, 4.2.1.17). Catalysed by enoyl-CoA hydratase: BKM31_52255, BKM31_53150; short-chain-enoyl-CoA hydratase: BKM31_07730.
Step 27: (S)-3-Hydroxybutanoyl-CoA <=> Acetoacetyl-CoA. Reaction R01975.
Step 28: Acetoacetyl-CoA <=> Acetyl-CoA. 2 Acetyl-CoA <=> CoA + Acetoacetyl-CoA (R00238, EC 2.3.1.16, 2.3.1.9). Catalysed by acetyl-CoA C-acetyltransferase: BKM31_15275, BKM31_34370, BKM31_36330, BKM31_38175, BKM31_40850, BKM31_51045, BKM31_52640, BKM31_52885; acetyl-CoA acyltransferase: BKM31_01050.

## Reaction sequence 52 (genes listed for only part of it)
Step 1: Acetyl-CoA <=> Pyruvate. Reaction R01196 (porA, BKM31_18785, BKM31_18775, BKM31_42680, BKM31_42685), as in the alternative to steps 1-3 of reaction sequence 45.
Step 2: Pyruvate <=> Phosphoenolpyruvate. ATP + Pyruvate + H2O <=> AMP + Phosphoenolpyruvate + Orthophosphate (R00199, EC 2.7.9.2). Catalysed by pyruvate, water dikinase: BKM31_55880. Alternatively: ATP + Pyruvate + Orthophosphate <=> AMP + Phosphoenolpyruvate + Diphosphate (R00206, EC 2.7.9.1). Catalysed by pyruvate, orthophosphate dikinase: BKM31_32650.
Step 3: Phosphoenolpyruvate <=> Oxaloacetate. Orthophosphate + Oxaloacetate <=> H2O + Phosphoenolpyruvate + CO2 (R00345, EC 4.1.1.31). Catalysed by phosphoenolpyruvate carboxylase: BKM31_39120.
Step 4: Oxaloacetate <=> (S)-Malate. Reaction R00342 (BKM31_39755), as in step 10 of reaction sequence 2.
Step 5: (S)-Malate <=> Fumarate. Reaction R01082 (BKM31_51345, aspA), as in step 9 of reaction sequence 2.
Step 6: Fumarate <=> Succinate. Reaction R02164 (BKM31_51520, sdhA, BKM31_51515, BKM31_51560, BKM31_02480, BKM31_02485, BKM31_02490, BKM31_02495), as in step 8 of reaction sequence 2.
Step 7: Succinate <=> Succinyl-CoA. Reaction R00405 (BKM31_32735, BKM31_39860, BKM31_32740, BKM31_39865), as in step 7 of reaction sequence 2.
Step 8: Succinyl-CoA <=> 2-Oxoglutarate. Reaction R01197 (BKM31_42680, BKM31_42685), as in the alternative to steps 4-5 of reaction sequence 2.
Step 9: 2-Oxoglutarate <=> Isocitrate. Reaction R00267 (BKM31_39780), as in step 3 of reaction sequence 2.
Step 10: Isocitrate <=> cis-Aconitate. Reaction R01900 (BKM31_00905), as in step 2 of reaction sequence 2.
Step 11: cis-Aconitate <=> Citrate. Reaction R01325 (BKM31_00905), as in step 2 of reaction sequence 2.
Step 12: Citrate <=> (3S)-Citryl-CoA. Reaction R01322.
Step 13: (3S)-Citryl-CoA <=> Oxaloacetate + Acetyl-CoA. Reaction R00354.

## Reaction sequence 53
Step 1: Uroporphyrinogen III <=> Precorrin 2. Reaction R03194 (BKM31_56755, BKM31_43120), as in step 6 of reaction sequence 15.
Step 2: Precorrin 2 <=> Precorrin 3A. S-Adenosyl-L-methionine + Precorrin 2 <=> S-Adenosyl-L-homocysteine + Precorrin 3A + H+ (R03948, EC 2.1.1.130). Catalysed by precorrin-2 C20-methyltransferase / precorrin-3B C17-methyltransferase: BKM31_07265.
Step 3: Precorrin 3A <=> Precorrin 3B. Precorrin 3A + Oxygen + NADH + H+ <=> Precorrin 3B + NAD+ + H2O (R05217, EC 1.14.13.83). Catalysed by precorrin-3B synthase: BKM31_07275.
Step 4: Precorrin 3B <=> Precorrin 4. S-Adenosyl-L-methionine + Precorrin 3B <=> S-Adenosyl-L-homocysteine + Precorrin 4 (R05180, EC 2.1.1.131). Catalysed by precorrin-2 C20-methyltransferase / precorrin-3B C17-methyltransferase: BKM31_07265.
Step 5: Precorrin 4 <=> Precorrin 5. S-Adenosyl-L-methionine + Precorrin 4 <=> S-Adenosyl-L-homocysteine + Precorrin 5 (R05181, EC 2.1.1.133). Catalysed by precorrin-4/cobalt-precorrin-4 C11-methyltransferase: BKM31_07250.
Step 6: Precorrin 5 <=> Precorrin 6X. Precorrin 6X + Acetate + S-Adenosyl-L-homocysteine <=> Precorrin 5 + S-Adenosyl-L-methionine + H2O (R05219, EC 2.1.1.152). Catalysed by precorrin-6A synthase: BKM31_07085.
Step 7: Precorrin 6X <=> Precorrin 6Y. Precorrin 6Y + NADP+ <=> Precorrin 6X + NADPH + H+ (R05150, EC 1.3.1.54). Catalysed by precorrin-6A/cobalt-precorrin-6A reductase: BKM31_07260.

The pathway described above: Metabolic pathways - Actinomadura parvosata subsp. kistnae
KEGG pathway noa01100
